One subsystem of KBase model GCF_000214825.1, a genome-scale metabolic model of Thiomicrospira cyclica ALM1: 3 reactions and 1 gene.
The model file names no subsystems; reactions are grouped by the subsystem or pathway that their identifiers have in BiGG, VMH, KEGG or MetaCyc, so a group may be only a fragment of its pathway.

- PPi + Propionyladenylate => ATP + Propionate in the cytosol. ATP:propanoate adenylyltransferase (EC 6.2.1.1, 6.2.1.17), encoded by THICY_RS04490.
- ATP + CoA + Propionate <=> ADP + Phosphate + Propionyl-CoA in the cytosol. Propanoate:CoA ligase (ADP-forming) (EC 6.2.1.13), encoded by THICY_RS04490.
- CoA + Propionyladenylate => AMP + H+ + Propionyl-CoA in the cytosol. Propionyladenylate:CoA propionyltransferase (EC 6.2.1.1, 6.2.1.17), encoded by THICY_RS04490.

Subsystem: Propanoate metabolism